One subsystem of AGORA2 Klebsiella pneumoniae subsp pneumoniae KPNIH7, a genome-scale metabolic model of Klebsiella pneumoniae subsp pneumoniae KPNIH7, version 2.01: 19 reactions and 27 genes.
Reactions are grouped by the subsystem they have in other AGORA2 strains.

- Muconolactone <=> 5-Oxo-4,5-dihydrofuran-2-acetate in the cytoplasm. 2-Oxo-2,5-dihydrofuran-5-acetate delta3-delat2-isomerase (EC 5.3.3.4), encoded by KPNIH7_RS21590. MetaNetX MNXR3657.
- 5-Oxo-4,5-dihydrofuran-2-acetate + H2O => 3-Oxoadipate + H+ in the cytoplasm. 3-oxoadipate enol-lactone hydrolase (EC 3.1.1.24), encoded by KPNIH7_RS20185. MetaNetX MNXR4008.
- 2-Hydroxymuconate <=> 4-Oxalocrotonate in the cytoplasm. 4-oxalocrotonate tautomerase (EC 5.3.2.6), encoded by KPNIH7_RS02255. MetaNetX MNXR59574.
- Protocatechuate + O2 => 3-Carboxy-cis,cis-muconate + 2 H+ in the cytoplasm. protocatechuate 3,4-dioxygenase (EC 1.13.11.3), encoded by KPNIH7_RS21220 or KPNIH7_RS21225. MetaNetX MNXR4119.
- 2-Carboxy-2,5-dihydro-5-oxofuran-2-acetate <=> 3-Carboxy-cis,cis-muconate + H+ in the cytoplasm. 2-Carboxy-2,5-dihydro-5-oxofuran-2-acetate lyase (decyclizing) (EC 5.5.1.2), encoded by KPNIH7_RS20180 or WP_004151557.1. MetaNetX MNXR3655.
- benzoate + H+ + NADH + O2 => cis-1,2-dihydroxycyclohexa-3,5-diene-1-carboxylate + NAD+ in the cytoplasm. benzoate 1,2-dioxygenase (EC 1.14.12.10), encoded by KPNIH7_RS21605 or KPNIH7_RS21600 or WP_004151769.1. MetaNetX MNXR986.
- cis-1,2-dihydroxycyclohexa-3,5-diene-1-carboxylate + NAD+ => Catechol + CO2 + H+ + NADH in the cytoplasm. 1,2-dihydrodihydroxybenzoate dehydrogenase (EC 1.3.1.25), encoded by KPNIH7_RS21615 or WP_002893888.1. MetaNetX MNXR989.
- Catechol + O2 => cis,cis-Muconate + H+ in the cytoplasm. catechol 1,2-dioxygenase (EC 1.13.11.1), encoded by WP_002906469.1 or KPNIH7_RS21595 or KPNIH7_RS21595 or WP_002906469.1. MetaNetX MNXR1048.
- cis,cis-Muconate + H+ <=> mucolactone in the cytoplasm. muconate cycloisomerase (EC 5.5.1.1), encoded by WP_004151233.1 or KPNIH7_RS21585. MetaNetX MNXR3656.
- benzoate + H+ + NADPH + O2 => cis-1,2-dihydroxycyclohexa-3,5-diene-1-carboxylate + NADP+ in the cytoplasm. Benzoate 1,2-dioxygenase, NADP (EC 1.14.12.10), encoded by KPNIH7_RS21605 or KPNIH7_RS21600 or WP_004151769.1. MetaNetX MNXR16233.
- H+ + NADH + O2 + Toluate => cis-1,2-Dihydroxy-4-methylcyclohexa-3,5-diene-1-carboxylate + NAD+ in the cytoplasm. benzoate 1,2-dioxygenase, encoded by KPNIH7_RS06555.
- Benzoylformate + H+ <=> Benzaldehyde + CO2 in the cytoplasm. benzoylformate carboxy-lyase, encoded by KPNIH7_RS08565 or KPNIH7_RS06545.
- benzoate + H+ + NADH + O2 => 1,2-Dihydroxycyclohexa-3,5-diene-1-carboxylate + NAD+ in the cytoplasm. benzoate,NADH:oxygen oxidoreductase (1,2-hydroxylating), encoded by WP_004151769.1.
- H+ + m-toluate + NADH + O2 => 1,6-Dihydroxy-5-methylcyclohexa-2,4-dienecarboxylate + NAD+ in the cytoplasm. benzoate 1,2-dioxygenase, encoded by KPNIH7_RS06555.
- 4-Carboxy-2-hydroxymuconate semialdehyde + H2O <=> 4-Carboxy-2-oxo-4-pentenoate + Formate + H+ in the cytoplasm. 4-Carboxy-2-hydroxymuconate semialdehyde Hydrolase, encoded by KPNIH7_RS24525.
- 2-Carboxy-2,5-dihydro-5-oxofuran-2-acetate + H+ => 5-Oxo-4,5-dihydrofuran-2-acetate + CO2 in the cytoplasm. 4-carboxymuconolactone decarboxylase (EC 4.1.1.44), encoded by WP_002882947.1 or KPNIH7_RS13845 or KPNIH7_RS09650 or WP_004143067.1 or WP_002916291.1 or KPNIH7_RS20190 or KPNIH7_RS18975. MetaNetX MNXR228.
- 3-Chlorocatechol + O2 <=> 2-Chloro-cis,cis-muconate + 2 H+ in the cytoplasm. catechol:oxygen 1,2-oxidoreductase, encoded by WP_002906469.1 or KPNIH7_RS21595.
- O2 + 3,4,6-Trichlorocatechol <=> 2 H+ + 2,3,5-Trichloro-cis,cis-muconate in the cytoplasm. catechol:oxygen 1,2-oxidoreductase, encoded by WP_002906469.1 or KPNIH7_RS21595.
- 4-Chlorocatechol + O2 <=> 3-Chloro-cis,cis-muconate + 2 H+ in the cytoplasm. catechol 1,2-dioxygenase, encoded by KPNIH7_RS21595 or WP_002906469.1.

Subsystem: Benzoate degradation